Ubiquinone and other terpenoid-quinone biosynthesis in Streptococcus mutans TCI 96
Subsystem of AGORA2 Streptococcus mutans TCI 96, a genome-scale metabolic model of Streptococcus mutans TCI 96, version 2.01. It holds 18 reactions.

- chorismate → 4-hydroxybenzoate + Pyruvate in the cytosol. Chorismate pyruvate lyase (EC 4.1.3.40), no gene assigned.
- 4-hydroxybenzoate + all-trans-Octaprenyl diphosphate → 3-Octaprenyl-4-hydroxybenzoate + Diphosphate in the cytosol. Hydroxybenzoate octaprenyltransferase (EC 2.5.1.39), no gene assigned.
- 3-Octaprenyl-4-hydroxybenzoate + H+ → 2-Octaprenylphenol + CO2 in the cytosol. Octaprenyl-hydroxybenzoate decarboxylase (EC 4.1.1.-), no gene assigned.
- 2-Octaprenylphenol + 2 ATP + 3 H2O + NAD+ → 2-Octaprenyl-6-hydroxyphenol + 2 ADP + 3 H+ + NADH + 2 phosphate in the cytosol. 2-Octaprenylphenol hydroxylase (anaerobic), no gene assigned.
- 2-Octaprenyl-6-hydroxyphenol + S-Adenosyl-L-methionine → 2-Octaprenyl-6-methoxyphenol + S-Adenosyl-L-homocysteine + H+ in the cytosol. 2-octaprenyl-6-hydroxyphenol methylase (EC 2.1.1.222, 2.1.1.64), no gene assigned.
- 2-Octaprenyl-6-methoxyphenol + 2 ATP + 3 H2O + NAD+ → 2-Octaprenyl-6-methoxy-1,4-benzoquinol + 2 ADP + 3 H+ + NADH + 2 phosphate in the cytosol. 2-octaprenyl-6-methoxyphenol hydroxylase (anaerobic) (EC 1.14.13.-), no gene assigned.
- 2-Octaprenyl-6-methoxy-1,4-benzoquinol + S-Adenosyl-L-methionine → 2-Octaprenyl-3-methyl-6-methoxy- 1,4-benzoquinol + S-Adenosyl-L-homocysteine + H+ in the cytosol. 2-Octaprenyl-6-methoxy-benzoquinol methylase (EC 2.1.1.201), no gene assigned.
- 2-Octaprenyl-3-methyl-6-methoxy- 1,4-benzoquinol + 2 ATP + 3 H2O + NAD+ → 2-Octaprenyl-3-methyl-5-hydroxy-6-methoxy-1,4-benzoquinol + 2 ADP + 3 H+ + NADH + 2 phosphate in the cytosol. 2-Octaprenyl-3-methyl-6-methoxy-1,4-benzoquinol hydroxylase (anaerobic) (EC 1.14.13.-), no gene assigned.
- 2-Octaprenyl-3-methyl-5-hydroxy-6-methoxy-1,4-benzoquinol + S-Adenosyl-L-methionine → S-Adenosyl-L-homocysteine + H+ + Ubiquinol-8 in the cytosol. 3-Dimethylubiquinonol 3-methyltransferase (EC 2.1.1.64), no gene assigned.
- S-Adenosyl-L-homocysteine + H+ + Menaquinone 7 → 2-Demethylmenaquinone 7 + S-Adenosyl-L-methionine in the cytosol. S-adenosylmethione:2-demthylmenaquinone methyltransferase (menaquinone 7), reversed (EC 2.1.1.163), no gene assigned.
- 2-Demethylmenaquinone 7 + CO2 + NADH + Diphosphate → 1,4-Dihydroxy-2-naphthoate + all-trans-Heptaprenyl diphosphate + NAD+ in the cytosol. 1,4-dihydroxy-2-naphthoate polyprenyltransferase (EC 2.5.1.74), no gene assigned.
- 1,4-Dihydroxy-2-naphthoate + H+ + all-trans-Octaprenyl diphosphate → 2-Demethylmenaquinol 8 + CO2 + Diphosphate in the cytosol. 1,4-dihydroxy-2-naphthoate octaprenyltransferase (EC 2.5.1.74), no gene assigned.
- 2-Demethylmenaquinone 8 + S-Adenosyl-L-methionine → S-Adenosyl-L-homocysteine + H+ + Menaquinone 8 in the cytosol. S-adenosylmethione:2-demthylmenaquinone methyltransferase (menaquinone 8), no gene assigned.
- 2-Oxoglutarate + H+ + Isochorismate ⇌ 2-Succinyl-6-hydroxy-2,4-cyclohexadiene-1-carboxylate + CO2 + Pyruvate in the cytosol. 2 succinyl 6 hydroxy 2 4 cyclohexadiene 1 carboxylate synthase (EC 4.2.99.20, 2.2.1.9), no gene assigned.
- 2-Succinyl-6-hydroxy-2,4-cyclohexadiene-1-carboxylate → H2O + o-Succinylbenzoate in the cytosol. O-succinylbenzoate-CoA synthase (EC 4.2.1.-), no gene assigned.
- ATP + CoA + o-Succinylbenzoate → AMP + Diphosphate + O-Succinylbenzoyl-CoA in the cytosol. o-succinylbenzoate-CoA ligase (EC 6.2.1.26), no gene assigned.
- O-Succinylbenzoyl-CoA → CoA + 1,4-Dihydroxy-2-naphthoate in the cytosol. naphthoate synthase (EC 4.1.3.36), no gene assigned.
- chorismate ⇌ Isochorismate in the cytosol. isochorismate synthase (EC 5.4.99.6), no gene assigned.